Inositol phosphate metabolism in Staphylococcus aureus subsp. aureus T0131
Subsystem of Path2Models BMID000000142623, a genome-scale metabolic model of Staphylococcus aureus subsp. aureus T0131. It holds 5 reactions and 4 genes.
The model assigns no subsystems; reactions are grouped by the KEGG pathway of their KEGG reaction, so a group may be only a fragment of its pathway. Arrows are two-way because the pipeline did not curate directions.

1. D-glyceraldehyde-3-phosphate aldose-ketose-isomerase, EC 5.3.1.1
   glycerone phosphate ⇌ D-glyceraldehyde 3-phosphate  (intracellular)
   Genes: SAT0131_00847
   KEGG R01015

2. 1D-myo-Inositol 3-phosphate phosphohydrolase, EC 3.1.3.25
   H2O + 1D-myo-inositol 3-phosphate(2-) ⇌ myo-inositol + phosphate  (intracellular)
   Genes: SAT0131_01146
   KEGG R01187

3. 1D-myo-Inositol 4-phosphate phosphohydrolase, EC 3.1.3.25
   H2O + 1D-myo-inositol 4-phosphate(2-) ⇌ myo-inositol + phosphate  (intracellular)
   Genes: SAT0131_01146
   KEGG R01186

4. 1D-myo-Inositol 1-phosphate phosphohydrolase, EC 3.1.3.25
   H2O + 1D-myo-inositol 1-phosphate(2-) ⇌ myo-inositol + phosphate  (intracellular)
   Genes: SAT0131_01146
   KEGG R01185

5. 1-Phosphatidyl-D-myo-inositol inositolphosphohydrolase, EC 3.1.4.3, 4.6.1.13
   H2O + a 1-phosphatidyl-1D-myo-inositol ⇌ 1,2-diacyl-sn-glycerol + 1D-myo-inositol 1-phosphate(2-)  (intracellular)
   Genes: SAT0131_02139 or SAT0131_00082
   KEGG R03332